ecModel_batch_curated (Yeast-Species-GEMs, ec_yHMPu5000034710_Kluyveromyces_dobzhanskii_GEM): Nitrogen metabolism
Organism: an organism that the file does not name
4 reactions and 4 genes.

1. glutamate dehydrogenase (NADP) (r_0471), EC 1.4.1.4
   2-oxoglutarate + ammonium + H+ + NADPH → H2O + L-glutamate + NADP(+)  (cytoplasm)
   Genes: A0A0A8LAK4_9SACH

2. glutamate dehydrogenase (NAD) (No1) (r_0470No1)
   H2O + L-glutamate + NAD + 1.1574e-05 prot_A0A0A8L3M7 → 2-oxoglutarate + ammonium + H+ + NADH  (cytoplasm)
   Genes: A0A0A8L3M7_9SACH

3. glutamate synthase (NADH2) (r_0472), EC 1.4.1.14
   2-oxoglutarate + H+ + L-glutamine + NADH → 2 L-glutamate + NAD  (cytoplasm)
   Genes: A0A0A8L7E4_9SACH

4. glutamine synthetase (No1) (r_0476No1)
   ammonium + ATP + L-glutamate + 3.9124e-05 prot_A0A0A8L8C8 → ADP + H+ + L-glutamine + phosphate  (cytoplasm)
   Genes: A0A0A8L8C8_9SACH

Genes: A0A0A8LAK4_9SACH, A0A0A8L7E4_9SACH, A0A0A8L3M7_9SACH, A0A0A8L8C8_9SACH